One subsystem of AGORA2 Salmonella enterica subsp enterica serovar Javiana str GA MM04042433, a genome-scale metabolic model of Salmonella enterica subsp enterica serovar Javiana str GA MM04042433, version 2.01: 16 reactions and 21 genes.

1. ATP:2-deoxy-5-hydroxymethylcytidine-5-diphosphate phosphotransferase
   2-Deoxy-5-hydroxymethylcytidine-5-diphosphate + ATP ⇌ 2-Deoxy-5-hydroxymethylcytidine-5-triphosphate + ADP  (cytosol)
   Genes: WP_000963846.1

2. Cytosine Deaminase, EC 3.5.4.1
   cytosine + Water + proton → Ammonium + uracil  (cytosol)
   Genes: WP_001529298.1 or SEEJ0720_RS27835

3. Pyrimidine-Nucleoside Phosphorylase (Uracil), EC 2.4.2.2, 2.4.2.3
   hydrogenphosphate + Uridine ⇌ alpha-D-Ribose 1-phosphate + uracil  (cytosol)
   Genes: SEEJ0720_RS37490 or WP_001528946.1 or WP_001182428.1

4. dCTP aminohydrolase (dUMP-forming)
   dCTP + 2 Water → dUMP + Ammonium + Diphosphate  (cytosol)
   Genes: SEEJ0720_RS32505 or WP_001528350.1

5. 5-Nucleotidase (dUMP), EC 3.1.3.5, 3.1.3.89
   dUMP + Water → Deoxyuridine + hydrogenphosphate  (cytosol)
   Genes: (SEEJ0720_RS45765 or SEEJ0720_RS44650 or SEEJ0720_RS33125) or SEEJ0720_RS25170

6. Dihydropyrimidinase (5, 6-Dihydrouracil), EC 3.5.2.2
   5,6-dihydrouracil + Water → N-carbamoyl-beta-alaninate + proton  (cytosol)
   Genes: SEEJ0720_RS30015

7. Dihydropyrimidinase (Dihydrothymine), EC 3.5.2.2
   5,6-dihydrothymine + Water → 3-Ureidoisobutyrate + proton  (cytosol)
   Genes: SEEJ0720_RS30015

8. DUTP Diphosphatase, EC 3.6.1.-, 3.6.1.23, 3.6.1.9
   dUTP + Water → dUMP + proton + Diphosphate  (cytosol)
   Genes: (SEEJ0720_RS42055 or WP_000976078.1) or (WP_001281933.1 or SEEJ0720_RS31610 or WP_001528832.1)

9. 5-Methylcytosine aminohydrolase, EC 3.5.4.1
   5-Methylcytosine + Water + proton → Ammonium + Thymine  (cytosol)
   Genes: WP_001529298.1 or SEEJ0720_RS27835

10. Thymidine Phosphorylase, EC 2.4.2.2, 2.4.2.4
   hydrogenphosphate + Thymidine ⇌ 2-Deoxy-D-ribose 1-phosphate + Thymine  (cytosol)
   Genes: SEEJ0720_RS34510 or WP_000477840.1

11. 5-Nucleotidase (UMP), EC 3.1.3.5
   Water + UMP → hydrogenphosphate + Uridine  (cytosol)
   Genes: SEEJ0720_RS33125 or SEEJ0720_RS45765 or SEEJ0720_RS44650

12. 5-Nucleotidase (dCMP), EC 3.1.3.5, 3.1.3.89
   dCMP + Water → Deoxycytidine + hydrogenphosphate  (cytosol)
   Genes: SEEJ0720_RS33125 or SEEJ0720_RS45765 or SEEJ0720_RS44650

13. Deoxycytidine Deaminase, EC 3.5.4.5
   Deoxycytidine + Water + proton → Deoxyuridine + Ammonium  (cytosol)
   Genes: (WP_001528350.1 or SEEJ0720_RS32505) or SEEJ0720_RS45905

14. 5-Nucleotidase (CMP), EC 3.1.3.5, 3.1.3.91
   CMP + Water → Cytidine + hydrogenphosphate  (cytosol)
   Genes: SEEJ0720_RS45765 or SEEJ0720_RS44650 or SEEJ0720_RS33125

15. Cytidine Deaminase, EC 3.5.4.5
   Cytidine + Water + proton → Ammonium + Uridine  (cytosol)
   Genes: (WP_001528350.1 or SEEJ0720_RS32505) or SEEJ0720_RS45905

16. 5-Nucleotidase (dTMP), EC 3.1.3.35, 3.1.3.5, 3.1.3.89
   dTMP + Water → hydrogenphosphate + Thymidine  (cytosol)
   Genes: SEEJ0720_RS45765 or SEEJ0720_RS44650 or SEEJ0720_RS33125

Subsystem: Pyrimidine catabolism